Tryptophan metabolism in Saccharomyces cerevisiae S288C
Subsystem of Model Exported from COBRA Toolbox (hongzhonglu/yeast_GEM_multi_omics_analysis), a genome-scale metabolic model of Saccharomyces cerevisiae S288C. It holds 11 reactions and 11 genes.

1. aldehyde dehydrogenase (indole-3-acetaldehyde, NAD) (r_0176)
   H2O + indol-3-ylacetaldehyde + NAD → 2 H+ + indole-3-acetate + NADH  (cytoplasm)
   Genes: ALD4

2. aldehyde dehydrogenase (indole-3-acetaldehyde, NADP) (r_0178)
   H2O + indol-3-ylacetaldehyde + NADP(+) → 2 H+ + indole-3-acetate + NADPH  (cytoplasm)
   Genes: ALD5 or ALD4

3. indole-3-pyruvate decarboxylase (r_0567)
   H+ + indole-3-pyruvate → CO2 + indol-3-ylacetaldehyde  (cytoplasm)
   Genes: PDC6 or PDC1 or PDC5

4. aldehyde dehydrogenase (indole-3-acetaldehyde, NADP) (r_0177)
   H2O + indol-3-ylacetaldehyde + NADP(+) → 2 H+ + indole-3-acetate + NADPH  (cytoplasm)
   Genes: ALD6

5. L-tryptophan:oxygen 2,3-oxidoreductase (decyclizing) (r_0694)
   L-tryptophan + oxygen → N-formyl-L-kynurenine  (cytoplasm)
   Genes: BNA2

6. N-formyl-L-kynurenine amidohydrolase (r_0762)
   H2O + N-formyl-L-kynurenine → formate + H+ + L-kynurenine  (cytoplasm)
   Genes: BNA7

7. kynurenine 3-monooxygenase (r_0671)
   H+ + L-kynurenine + NADPH + oxygen → 3-hydroxy-L-kynurenine + H2O + NADP(+)  (cytoplasm)
   Genes: BNA4

8. 3-hydroxy-L-kynurenine hydrolase (r_0045)
   3-hydroxy-L-kynurenine + H2O → 3-hydroxyanthranilate + H+ + L-alanine  (cytoplasm)
   Genes: BNA5
   Note: model.S(601,40) curated (PR #222)

9. 3-hydroxyanthranilate 3,4-dioxygenase (r_0058)
   3-hydroxyanthranilate + oxygen → 2-amino-3-carboxymuconate-6-semialdehyde  (cytoplasm)
   Genes: BNA1
   Note: KEGG ID curated (PR #220) | model.S(601,42) curated (PR #222)

10. spontaneous 2-amino-3-carboxymuconate-6-semialdehyde to quinolinate (r_2114)
   2-amino-3-carboxymuconate-6-semialdehyde → H+ + H2O + quinolinate  (cytoplasm)
   Note: model.S(601,849) curated (PR #222)

11. spontaneous kynurenic acid to quinaldic acid (r_2113)
   2 H+ + NADPH + kynurenic acid → H2O + NADP(+) + quinaldic acid  (cytoplasm)
   Note: MetaNetX ID curated (PR #220) | KEGG ID curated (PR #220) | model.S(951,848) curated (PR #222) | model.S(955,848) curated (PR #222) | model.S(610,848) curated (PR #222) | model.S(601,848) curated (PR #222)

Genes: BNA5, BNA1, ALD4, ALD6, ALD5, PDC6, PDC1, PDC5, BNA4, BNA2, BNA7